Cardiolipin Biosynthesis CL(11:0/11:0/12:0/i-22:0) (SMP0182481)

Organism: Homo sapiens
Category: Metabolite Pathway / Metabolic

Summary
Cardiolipin (CL) is an important component of the inner mitochondrial membrane where it constitutes about 20% of the total lipid composition. It is essential for the optimal function of numerous enzymes that are involved in mitochondrial energy metabolism (Wikipedia). Cardiolipin biosynthesis occurs mainly in the mitochondria, but there also exists an alternative synthesis route for CDP-diacylglycerol that takes place in the endoplasmic reticulum. This second route may supplement this pathway. All membrane-localized enzymes are coloured dark green in the image. First, dihydroxyacetone phosphate (or glycerone phosphate) from glycolysis is used by the cytosolic enzyme glycerol-3-phosphate dehydrogenase [NAD(+)] to synthesize sn-glycerol 3-phosphate. Second, the mitochondrial outer membrane enzyme glycerol-3-phosphate acyltransferase esterifies an acyl-group to the sn-1 position of sn-glycerol 3-phosphate to form 1-acyl-sn-glycerol 3-phosphate (lysophosphatidic acid or LPA). Third, the enzyme 1-acyl-sn-glycerol-3-phosphate acyltransferase converts LPA into phosphatidic acid (PA or 1,2-diacyl-sn-glycerol 3-phosphate) by esterifying an acyl-group to the sn-2 position of the glycerol backbone. PA is then transferred to the inner mitochondrial membrane to continue cardiolipin synthesis. Fourth, magnesium-dependent phosphatidate cytidylyltransferase catalyzes the conversion of PA into CDP-diacylglycerol. Fifth, CDP-diacylglycerol--glycerol-3-phosphate 3-phosphatidyltransferase synthesizes phosphatidylglycerophosphate (PGP). Sixth, phosphatidylglycerophosphatase and protein-tyrosine phosphatase dephosphorylates PGP to form phosphatidylglycerol (PG). Last, cardiolipin synthase catalyzes the synthesis of cardiolipin by transferring a phosphatidyl group from a second CDP-diacylglycerol to PG. It requires a divalent metal cation cofactor.

Proteins
Glycerol-3-phosphate dehydrogenase [NAD(+)], cytoplasmic (GPD1, P21695); 1-Acyl-sn-glycerol-3-phosphate acyltransferase epsilon (AGPAT5, Q9NUQ2); Phosphatidate cytidylyltransferase 2 (CDS2, O95674); CDP-diacylglycerol--glycerol-3-phosphate 3-phosphatidyltransferase, mitochondrial (PGS1, Q32NB8); Phosphatidylglycerophosphatase and protein-tyrosine phosphatase 1 (PTPMT1, Q8WUK0); Cardiolipin synthase (CRLS1, Q9UJA2); Glycerol-3-phosphate acyltransferase

Genes in the diagram
GPAM

Metabolites
Coenzyme A; Cytidine monophosphate; Cytidine triphosphate; Dihydroxyacetone phosphate; Glycerol 3-phosphate; Hydrogen Ion; NAD; NADH; PG(16:0/16:0); Phosphate; Pyrophosphate; Undecanoyl-CoA; Water

Reactions among these elements
1. Dihydroxyacetone phosphate + NADH => Glycerol 3-phosphate + NAD; enzyme: Glycerol-3-phosphate dehydrogenase [NAD(+)], cytoplasmic (GPD1)

References
PMID 16678169, PMID 21173190, PMID 22409430, PMID 18238778, PMID 24549054, PMID 7772607, PMID 14702039, PMID 17974005